Cardiolipin Biosynthesis CL(14:1(11Z)/14:1(9Z)/14:1(11Z)/18:1(9Z)) (PW009506)

Organism: Saccharomyces cerevisiae S288C
Source: YMDB

Reactions of these enzymes among the pathway's metabolites:
1. PA(14:1(11Z)/14:1(9Z)) + Hydrogen Ion + Cytidine triphosphate => Pyrophosphate + CDP-DG(14:1(11Z)/14:1(9Z)); enzyme: Phosphatidate cytidylyltransferase (CDS1), Phosphatidate cytidylyltransferase, mitochondrial (TAM41)
2. CDP-DG(14:1(11Z)/14:1(9Z)) + Glycerol 3-phosphate => PGP(16:0/16:0) + Hydrogen Ion + Cytidine monophosphate; enzyme: CDP-diacylglycerol--glycerol-3-phosphate 3-phosphatidyltransferase (PGS1)
3. PGP(16:0/16:0) + water => phosphate + PG(16:0/16:0); enzyme: Phosphatidylglycerophosphatase GEP4, mitochondrial (GEP4)
4. PG(16:0/16:0) + CDP-DG(14:1(11Z)/18:1(9Z)) => Cytidine monophosphate + Hydrogen Ion + CL(14:1(11Z)/14:1(9Z)/14:1(11Z)/18:1(9Z)); enzyme: Cardiolipin synthase (CRD1)
5. CL(14:1(11Z)/14:1(9Z)/14:1(11Z)/18:1(9Z)) => 1-MLCL(0:0/16:0/16:0/16:0); enzyme: Cld1p (N1P9W4)
6. 2-MLCL(16:0/16:0/16:0/0:0) => CL(14:1(11Z)/14:1(9Z)/14:1(11Z)/18:1(9Z)); enzyme: Taz1p (N1NWI7)

Proteins:
Probable 1-acyl-sn-glycerol-3-phosphate acyltransferase (SLC1, YDL052C, P33333); Glycerol-3-phosphate O-acyltransferase 1 (GPT1, YBL011W, P32784); Glycerol-3-phosphate O-acyltransferase 2 (GPT2, YKR067W, P36148); Lysophospholipid acyltransferase (ALE1, YOR175C, Q08548); CDP-diacylglycerol--glycerol-3-phosphate 3-phosphatidyltransferase (PGS1, YCL004W, P25578); Phosphatidate cytidylyltransferase (CDS1, YBR029C, P38221); Cardiolipin synthase (CRD1, YDL142C, Q07560); Lipase 5 (TGL5, YOR081C, Q12043); Lipase 4 (TGL4, YKR089C, P36165); Phosphatidylglycerophosphatase GEP4, mitochondrial (GEP4, YHR100C, P38812); Taz1p (N1NWI7); Cld1p (N1P9W4); Mitochondrial distribution and morphology protein 35 (MDM35, YKL053C-A, O60200); Mitochondrial distribution and morphology protein 10 (MDM10, YAL010C, P18409); Maintenance of mitochondrial morphology protein 1 (MMM1, YLL006W, P41800); Mitochondrial distribution and morphology protein 34 (MDM34, YGL219C, P53083); Phosphatidate cytidylyltransferase, mitochondrial (TAM41, YGR046W, P53230); Protein UPS1, mitochondrial (UPS1, YLR193C, Q05776); Lysophosphatidic acid:oleoyl-CoA acyltransferase 1 (LOA1, YPR139C, Q06508); Mitochondrial distribution and morphology protein 12 (MDM12, YOL009C, Q92328)

Metabolites:
Coenzyme A; Glycerol 3-phosphate; Pyrophosphate; LPA(16:0/0:0); Cytidine triphosphate; Palmityl-CoA; Dihydroxyacetone phosphate; Cytidine monophosphate; NADPH; NADP; hexadec-2-enoyl-CoA; palmitoyl-CoA; hydron; water; phosphate; PA(16:0/16:1(9Z)); CL(14:1(11Z)/14:1(9Z)/14:1(11Z)/18:1(9Z)); 1-MLCL(0:0/16:0/16:0/16:0); 2-MLCL(16:0/16:0/16:0/0:0); CDP-DG(14:1(11Z)/14:1(9Z)); CDP-DG(14:1(11Z)/18:1(9Z)); PA(14:1(11Z)/14:1(9Z)); PGP(16:0/16:0); PG(16:0/16:0); Glycerone phosphate